Murein Recycling in an organism or community that the file does not name
Subsystem of ZS_bin_21_pep (JianfengLiu1/Biohydrogen_GEMs_iMeta), a genome-scale metabolic model of an organism or community that the file does not name. It holds 16 reactions and 1 gene.
The model file names no subsystems; reactions are grouped by the subsystem or pathway that their identifiers have in BiGG, VMH, KEGG or MetaCyc, so a group may be only a fragment of its pathway.

1. Murein L,D-endopeptidase (murein3px3p) (periplasm)
   H2O + Two disacharide linked murein units, tripeptide crosslinked tripeptide (A2pm->A2pm) (middle of chain) => Two linked disacharide tripeptide murein units (uncrosslinked, middle of chain)  (periplasm)

2. Murein lytic transglycosylase (murein3p3p) (periplasm)
   Two linked disacharide tripeptide murein units (uncrosslinked, middle of chain) => 2 N-Acetyl-D-glucosamine(anhydrous)N-Acetylmuramyl-tripeptide  (periplasm)

3. GlcNAc-anhMurNAc tripeptide transport in via proton symport (periplasm)
   N-Acetyl-D-glucosamine(anhydrous)N-Acetylmuramyl-tripeptide [periplasm] + H+ [periplasm] => N-Acetyl-D-glucosamine(anhydrous)N-Acetylmuramyl-tripeptide [cytosol] + H+ [cytosol]

4. N-Acetyl-D-glucosamine(anhydrous)N-Acetylmuramyl-tripeptide amidase
   N-Acetyl-D-glucosamine(anhydrous)N-Acetylmuramyl-tripeptide + H2O => L-alanine-D-glutamate-meso-2,6-diaminoheptanedioate + N-Acetyl-D-glucosamine(anhydrous)N-Acetylmuramic acid  (cytosol)

5. L-alanyl-gamma-D-glutamyl-meso-diaminopimelate hydrolase
   L-alanine-D-glutamate-meso-2,6-diaminoheptanedioate + H2O => Meso-2,6-Diaminoheptanedioate + L-alanine-D-glutamate  (cytosol)

6. L-alanyl-gamma-glutamate epimerase, EC 5.1.1.20
   L-alanine-D-glutamate <=> L-alanine-L-glutamate  (cytosol)

7. L-alanyl-gamma-L-glutamate peptidase, EC 3.4.13.18
   L-alanine-L-glutamate + H2O => L-Alanine + L-Glutamate  (cytosol)

8. N-Acetyl-D-glucosamine(anhydrous)N-Acetylmuramyl beta -1,4-N-acetylglucosaminidase
   N-Acetyl-D-glucosamine(anhydrous)N-Acetylmuramic acid + H2O => N-Acetyl-D-glucosamine + 1,6-anhydrous-N-Acetylmuramate  (cytosol)

9. N-acetylglucosamine kinase, EC 2.7.1.59
   N-Acetyl-D-glucosamine + ATP => N-Acetyl-D-glucosamine 6-phosphate + ADP + H+  (cytosol)

10. 1,6-anhydrous-N-Acetylmuramate kinase
   1,6-anhydrous-N-Acetylmuramate + ATP + H2O => N-acetylmuramate 6-phosphate + ADP + H+  (cytosol)

11. Murein lytic transglycosylase (murein4p4p) (periplasm)
   Two linked disacharide tetrapeptide murein units (uncrosslinked, middle of chain) => 2 N-Acetyl-D-glucosamine(anhydrous)N-Acetylmuramyl-tetrapeptide  (periplasm)

12. N-Acetyl-D-glucosamine(anhydrous)N-Acetylmuramyl-tetrapeptide amidase (periplasm)
   N-Acetyl-D-glucosamine(anhydrous)N-Acetylmuramyl-tetrapeptide + H2O => L-alanine-D-glutamate-meso-2,6-diaminoheptanedioate-D-alanine + N-Acetyl-D-glucosamine(anhydrous)N-Acetylmuramic acid  (periplasm)

13. Tetrapeptide L,D-carboxypeptidase (periplasm)
   L-alanine-D-glutamate-meso-2,6-diaminoheptanedioate-D-alanine + H2O => L-alanine-D-glutamate-meso-2,6-diaminoheptanedioate + D-Alanine  (periplasm)

14. Tetrapeptide (LalaDgluMdapDala) transport via ABC system (periplasm)
   L-alanine-D-glutamate-meso-2,6-diaminoheptanedioate-D-alanine [periplasm] + ATP [cytosol] + H2O [cytosol] => L-alanine-D-glutamate-meso-2,6-diaminoheptanedioate-D-alanine [cytosol] + ADP [cytosol] + H+ [cytosol] + Phosphate [cytosol]
   Genes: ZS_bin_21_GM000518

15. Tetrapeptide L,D-carboxypeptidase
   L-alanine-D-glutamate-meso-2,6-diaminoheptanedioate-D-alanine + H2O => L-alanine-D-glutamate-meso-2,6-diaminoheptanedioate + D-Alanine  (cytosol)

16. GlcNAc-anhMurNAc transport in via proton symport (periplasm)
   N-Acetyl-D-glucosamine(anhydrous)N-Acetylmuramic acid [periplasm] + H+ [periplasm] => N-Acetyl-D-glucosamine(anhydrous)N-Acetylmuramic acid [cytosol] + H+ [cytosol]